Organism: Pseudomonas fluorescens
Category: Metabolite Pathway / Metabolic
Propagated by homology from SMP0653534

Description:
The metabolism of 1-Acyl-sn-glycero-3-phosphoethanolamine compounds represents a tightly coordinated sequence of biosynthetic and degradative processes that connect lipid metabolism with central carbon pathways such as glycolysis. The pathway typically begins with the formation of glycerol 3-phosphate, generated through the NADPH-dependent reduction of dihydroxyacetone phosphate (DHAP) by glycerol-3-phosphate dehydrogenase, linking the lipid pathway to glycolytic intermediates. This glycerol 3-phosphate then serves as a foundational scaffold for phospholipid biosynthesis. In the first acylation step, glycerol-3-phosphate acyltransferase transfers an acyl group from a corresponding acyl-CoA (such as lauroyl-, myristoyl-, or palmitoyl-CoA) to the sn-1 position, producing a lysophosphatidic acid (LysoPA) species. A second acyl chain, typically unsaturated, is added at the sn-2 position by 1-acylglycerol-3-phosphate O-acyltransferase, forming a fully acylated phosphatidic acid (PA). This PA is then activated by CDP-diglyceride synthetase using cytidine triphosphate (CTP) to yield CDP-diacylglycerol (CDP-DG), a key intermediate in the biosynthesis of phospholipids. Through the action of phosphatidylserine synthase, L-serine is incorporated to form phosphatidylserine (PS), which is subsequently decarboxylated by phosphatidylserine decarboxylase to produce phosphatidylethanolamine (PE). This PE can then undergo N-acylation of its ethanolamine headgroup, catalyzed by phospholipase A1, which transfers an additional acyl group (often saturated) from an acyl-CoA to form 1-Acyl-sn-glycero-3-phosphoethanolamine (N-acyl-PE). At this point, the N-acyl-PE molecule may function as a membrane-associated signaling or structural lipid. However, it can also be routed back into central metabolism. Glycerophosphoryl diester phosphodiesterase hydrolyzes the compound to yield 1-acyl-sn-glycerol 3-phosphate, ethanolamine, and a proton. The liberated ethanolamine is further catabolized by ethanolamine ammonia-lyase, which converts it into acetaldehyde and ammonia. Acetaldehyde is then oxidized by acetaldehyde dehydrogenase in the presence of NAD⁺ and Coenzyme A to form acetyl-CoA, a core metabolic intermediate that feeds directly into the TCA cycle or glycolysis via the acetyl-CoA.

Pathway: 2-Acyl-sn-glycero-3-phosphoglycerol (N-C14:1) metabolism (SMP0680712)